# Glycine, serine and threonine metabolism - Nostoc sp. PCC 7524
KEGG pathway nop00260
Organism: Nostoc sp. PCC 7524 (Prokaryotes > Bacteria > Cyanobacteriota > Nostoc)
Derived from the reference map by orthology, which does not show that the pathway is active here.
Class: Metabolism > Amino acid metabolism

Threonine biosynthesis, aspartate => homoserine => threonine (module M00018, complete in this genome)
(1) L-Aspartate => 4-Phospho-L-aspartate. ATP + L-Aspartate <=> ADP + 4-Phospho-L-aspartate (R00480, EC 2.7.2.4). Catalysed by aspartate kinase: Nos7524_2986.
(2) 4-Phospho-L-aspartate => L-Aspartate 4-semialdehyde. L-Aspartate 4-semialdehyde + Orthophosphate + NADP+ <=> 4-Phospho-L-aspartate + NADPH + H+ (R02291, EC 1.2.1.11). Catalysed by aspartate-semialdehyde dehydrogenase: Nos7524_3031.
(3) L-Aspartate 4-semialdehyde <=> L-Homoserine. L-Homoserine + NAD+ <=> L-Aspartate 4-semialdehyde + NADH + H+ (R01773, EC 1.1.1.3). Catalysed by homoserine dehydrogenase: Nos7524_1009. Alternatively: L-Homoserine + NADP+ <=> L-Aspartate 4-semialdehyde + NADPH + H+ (R01775, EC 1.1.1.3). Catalysed by homoserine dehydrogenase: Nos7524_1009.
(4) L-Homoserine => O-Phospho-L-homoserine. ATP + L-Homoserine <=> ADP + O-Phospho-L-homoserine (R01771, EC 2.7.1.39). Catalysed by homoserine kinase: Nos7524_0068.
(5) O-Phospho-L-homoserine => L-Threonine. O-Phospho-L-homoserine + H2O <=> L-Threonine + Orthophosphate (R01466, EC 4.2.3.1). Catalysed by threonine synthase: Nos7524_2716, Nos7524_3388.

Glycine cleavage system (module M00621, complete in this genome)
(1) Glycine + Lipoylprotein <=> [Protein]-S8-aminomethyldihydrolipoyllysine + CO2 (R03425, EC 1.4.4.2). Catalysed by glycine cleavage system P protein (glycine dehydrogenase): Nos7524_0944.
(2) [Protein]-S8-aminomethyldihydrolipoyllysine + Tetrahydrofolate <=> Dihydrolipoylprotein + 5,10-Methylenetetrahydrofolate + Ammonia (R04125, EC 2.1.2.10). Catalysed by glycine cleavage system T protein (aminomethyltransferase): Nos7524_0942.
(3) Dihydrolipoylprotein => Lipoylprotein. Dihydrolipoylprotein + NAD+ <=> Lipoylprotein + NADH + H+ (R03815, EC 1.8.1.4). Catalysed by dihydrolipoyl dehydrogenase: Nos7524_3529.
(4) From the substrate of step 2: Glycine + Tetrahydrofolate => Ammonia + 5,10-Methylenetetrahydrofolate. Glycine + Tetrahydrofolate + NAD+ <=> 5,10-Methylenetetrahydrofolate + Ammonia + CO2 + NADH + H+ (R01221, EC 1.4.1.27). Catalysed by glycine cleavage system P protein (glycine dehydrogenase): Nos7524_0944; dihydrolipoyl dehydrogenase: Nos7524_3529; glycine cleavage system T protein (aminomethyltransferase): Nos7524_0942; glycine cleavage system H protein: Nos7524_0943.

Serine biosynthesis, glycerate-3P => serine (module M00020, partly present)
(1) 3-Phospho-D-glycerate <=> 3-Phosphonooxypyruvate. 3-Phospho-D-glycerate + NAD+ <=> 3-Phosphonooxypyruvate + NADH + H+ (R01513, EC 1.1.1.95). Catalysed by D-3-phosphoglycerate dehydrogenase / 2-oxoglutarate reductase: Nos7524_3954.
(2) 3-Phosphonooxypyruvate <=> O-Phospho-L-serine. O-Phospho-L-serine + 2-Oxoglutarate <=> 3-Phosphonooxypyruvate + L-Glutamate (R04173, EC 2.6.1.52). Catalysed by phosphoserine aminotransferase: Nos7524_3479.
(3) O-Phospho-L-serine => L-Serine. Reaction R00582. No gene is listed for this step.

Further reactions
- Glycine <=> L-Serine. 5,10-Methylenetetrahydrofolate + Glycine + H2O <=> Tetrahydrofolate + L-Serine (R00945, EC 2.1.2.1). Catalysed by glycine hydroxymethyltransferase: Nos7524_0199.
- L-Serine => Pyruvate. L-Serine <=> Pyruvate + Ammonia (R00220, EC 4.3.1.19). Catalysed by threonine dehydratase: Nos7524_2357.
- Aminoacetone => Methylglyoxal. Aminoacetone + H2O + Oxygen <=> Methylglyoxal + Ammonia + Hydrogen peroxide (R02529, EC 1.4.3.21). Catalysed by primary-amine oxidase: Nos7524_4552.
- Glycine <=> Glyoxylate. Glycine + 2-Oxoglutarate <=> Glyoxylate + L-Glutamate (R00372, EC 2.6.1.44). Catalysed by alanine-glyoxylate transaminase / serine-glyoxylate transaminase / serine-pyruvate transaminase: Nos7524_0255.
- L-Allothreonine => L-2-Amino-3-oxobutanoic acid. L-Allothreonine + NADP+ <=> L-2-Amino-3-oxobutanoic acid + NADPH + H+ (R10851, EC 1.1.1.381). Catalysed by 3-hydroxy acid dehydrogenase / malonic semialdehyde reductase: Nos7524_5522.
- L-Threonine => 2-Oxobutanoate. L-Threonine <=> 2-Oxobutanoate + Ammonia (R00996, EC 4.3.1.19). Catalysed by threonine dehydratase: Nos7524_2357.
- L-Serine <=> Hydroxypyruvate. L-Serine + Pyruvate <=> Hydroxypyruvate + L-Alanine (R00585, EC 2.6.1.51). Catalysed by alanine-glyoxylate transaminase / serine-glyoxylate transaminase / serine-pyruvate transaminase: Nos7524_0255.
- L-Serine <=> Glycine. L-Serine + Glyoxylate <=> Hydroxypyruvate + Glycine (R00588, EC 2.6.1.45). Catalysed by alanine-glyoxylate transaminase / serine-glyoxylate transaminase / serine-pyruvate transaminase: Nos7524_0255.
- L-Serine => L-Tryptophan. L-Serine + Indoleglycerol phosphate <=> L-Tryptophan + D-Glyceraldehyde 3-phosphate + H2O (R02722, EC 4.2.1.20). Catalysed by tryptophan synthase alpha chain: Nos7524_1516; tryptophan synthase beta chain: Nos7524_3547.
- D-Glycerate => 3-Phospho-D-glycerate. ATP + D-Glycerate <=> ADP + 3-Phospho-D-glycerate (R01514, EC 2.7.1.31). Catalysed by D-glycerate 3-kinase: Nos7524_3795.
- 2-Phospho-D-glycerate <=> 3-Phospho-D-glycerate (R01518, EC 5.4.2.12). Catalysed by 2,3-bisphosphoglycerate-independent phosphoglycerate mutase: Nos7524_4963.

Modules complete in this genome
- Threonine biosynthesis, aspartate => homoserine => threonine (M00018)
- Glycine cleavage system (M00621)
